One subsystem of iCW773_psilocybin (27410/group-assignment-2021-Group-13-Psilocybin-production-in-Corynebacterium-glutamicum), a genome-scale metabolic model of Corynebacterium glutamicum ATCC 13032: 8 reactions and 7 genes.
The model file names no subsystems; reactions are grouped by the subsystem or pathway that their identifiers have in BiGG, VMH, KEGG or MetaCyc, so a group may be only a fragment of its pathway.

1. glucose 6-phosphate dehydrogenase, EC 1.1.1.363, 1.1.1.49
   D_Glucose 6-phosphate + NADP+ -> 6-phospho D glucono-1,5 Lactone + H+ + NADPH  (cytosol)
   Genes: cg1778

2. 6-phosphogluconolactonase, EC 3.1.1.31
   6-phospho D glucono-1,5 Lactone + H2O -> 6-Phospho D gluconate + H+  (cytosol)
   Genes: cg1780

3. phosphogluconate dehydrogenase, EC 1.1.1.351, 1.1.1.44
   6-Phospho D gluconate + NADP+ -> CO2 + NADPH + D_Ribulose 5-phosphate  (cytosol)
   Genes: cg1643

4. ribulose 5-phosphate 3-epimerase, EC 5.1.3.1
   D_Ribulose 5-phosphate -> D_Xylulose 5-phosphate  (cytosol)
   Genes: cg1801

5. transketolase, EC 2.2.1.1
   alpha_D_Ribose 5-phosphate + D_Xylulose 5-phosphate -> Glyceraldehyde 3-phosphate + Sedoheptulose 7-phosphate  (cytosol)
   Genes: cg1774

6. transaldolase, EC 2.2.1.2
   Glyceraldehyde 3-phosphate + Sedoheptulose 7-phosphate -> D_Erythrose 4-phosphate + D_Fructose 6-phosphate  (cytosol)
   Genes: cg1776

7. transketolase, EC 2.2.1.1
   D_Erythrose 4-phosphate + D_Xylulose 5-phosphate -> D_Fructose 6-phosphate + Glyceraldehyde 3-phosphate  (cytosol)
   Genes: cg1776

8. ribose-5-phosphate isomerase, EC 5.3.1.6
   D_Ribulose 5-phosphate -> alpha_D_Ribose 5-phosphate  (cytosol)
   Genes: cg2658

Genes: cg1778, cg1643, cg1780, cg1801, cg2658, cg1776, cg1774

Subsystem: Pentose phosphate pathway